One subsystem of Model Exported from COBRA Toolbox (emilpaulitz/PCM), a genome-scale metabolic model of Arabidopsis thaliana: 11 reactions and 42 genes.

1. Acetate:CoA ligase (AMP-forming), EC 6.2.1.1
   Adenosine 5-triphosphate + CoA + Acetate => Diphosphate, Pyrophosphate + Adenosine 5-monophosphate + [FA0705] CoA 2:0 [Acetyl coenzyme A]  (chloroplast)
   Genes: OPCL1 [AT1G20510] or lcl_NC_003076.8_prot_NP_001031974.2_5229 or lcl_NC_003076.8_prot_NP_001331094.1_5231 or lcl_NC_003076.8_prot_NP_001331095.1_5230 or lcl_NC_003076.8_prot_NP_001331096.1_5234 or lcl_NC_003076.8_prot_NP_001331097.1_5232 or lcl_NC_003076.8_prot_NP_198504.1_5233

2. acetyl-CoA:oxaloacetate C-acetyltransferase (thioester-hydrolysing), EC 2.3.3.1, 2.3.3.3, 2.3.3.5, 2.3.3.16
   H2O, water + [FA0705] CoA 2:0 [Acetyl coenzyme A] + Oxaloacetate => CoA + H+, proton + Citrate  (chloroplast)
   Genes: lcl_NC_003071.7_prot_NP_001324514.1_6856 or lcl_NC_003071.7_prot_NP_001324515.1_6858 or lcl_NC_003071.7_prot_NP_566016.1_6859 or lcl_NC_003071.7_prot_NP_850415.1_6857 or lcl_NC_003074.8_prot_NP_001327512.1_8822 or lcl_NC_003074.8_prot_NP_001327513.1_8820 or lcl_NC_003074.8_prot_NP_191569.2_8821

3. L-glutamate:ferredoxin oxidoreductase (transaminating), EC 1.4.7.1
   alpha-Ketoglutarate, 2-Oxoglutarate + Glutamine + 2 H+, proton + 2 Reduced ferredoxin => 2 Glutamate + 2 Oxidized ferredoxin  (chloroplast)
   Genes: GLU2 [AT2G41220] or GLU1 [AT5G04140] or GLT1 [AT5G53460] or lcl_NC_003071.7_prot_NP_181655.1_6232 or lcl_NC_003076.8_prot_NP_001190529.1_8283 or lcl_NC_003076.8_prot_NP_001190530.1_8284 or lcl_NC_003076.8_prot_NP_200158.2_8282 or lcl_NC_003076.8_prot_NP_568134.1_584 or lcl_NC_003076.8_prot_NP_850763.1_583

4. acetyl-CoA:acetyl-CoA C-acetyltransferase, EC 2.3.1.16, 2.3.1.9
   2 [FA0705] CoA 2:0 [Acetyl coenzyme A] + 4 H+, proton <=> CoA + Acetoacetyl-CoA  (chloroplast)
   Genes: lcl_NC_003076.8_prot_NP_568694.2_7301 or lcl_NC_003076.8_prot_NP_851154.1_7302
   Note: Evidence and GPR from Uniprot or BRENDA

5. citrate hydro-lyase (cis-aconitate-forming), EC 4.2.1.3
   Citrate <=> H2O, water + cis-Aconitate  (chloroplast)
   Genes: ACO3 [AT2G05710] or lcl_NC_003071.7_prot_NP_178634.2_811 or lcl_NC_003075.7_prot_NP_001119125.1_6659 or lcl_NC_003075.7_prot_NP_195308.1_6658 or lcl_NC_003075.7_prot_NP_567763.2_4873

6. isocitrate hydro-lyase (cis-aconitate-forming), EC 4.2.1.3
   Isocitrate <=> H2O, water + cis-Aconitate  (chloroplast)
   Genes: ACO3 [AT2G05710] or lcl_NC_003071.7_prot_NP_178634.2_811 or lcl_NC_003075.7_prot_NP_001119125.1_6659 or lcl_NC_003075.7_prot_NP_195308.1_6658 or lcl_NC_003075.7_prot_NP_567763.2_4873

7. 10-formyltetrahydrofolate amidohydrolase, EC 3.5.1.10
   H2O, water + 10-Formyltetrahydrofolate => Formate + H+, proton + 5,6,7,8-Tetrahydrofolate  (chloroplast)
   Genes: GRMZM2G019437_T03.CDS or GRMZM2G155626_T01.CDS or GRMZM2G019437_T01.CDS or GRMZM2G019437_T02.CDS or GRMZM2G168281_T01.CDS
   Note: Evidence and GPR from Uniprot or BRENDA

8. formate:NAD+ oxidoreductase, EC 1.17.1.9
   NAD+ + Formate <=> NADH + CO2, carbon dioxide  (chloroplast)
   Genes: lcl_NC_003076.8_prot_NP_001330044.1_2511 or lcl_NC_003076.8_prot_NP_001330045.1_2512 or lcl_NC_003076.8_prot_NP_196982.1_2510

9. D-glycerate:NADP+ 2-oxidoreductase, EC 1.1.1.79, 1.1.1.81
   NADPH + Hydroxypyruvate => NADP+ + Glycerate  (chloroplast)
   Genes: GLYR2 [AT1G17650] or lcl_NC_003070.9_prot_NP_001321828.1_3390 or lcl_NC_003070.9_prot_NP_564030.2_3389
   Note: Imported from aragem model, gpr from Uniprot

10. oxalyl-CoA carboxy-lyase (formyl-CoA-forming), EC 4.1.1.8
   Oxalyl-CoA => CO2, carbon dioxide + Formyl-CoA  (chloroplast)
   Note: Evidence and GPR from Uniprot or BRENDA

11. methylmalonyl-CoA epimerase, EC 5.1.99.1
   (R)-Methylmalonyl-CoA => (S)-Methylmalonyl-CoA  (chloroplast)
   Genes: Potri.018G056200
   Note: Evidence and GPR from Uniprot or BRENDA

Subsystem: Glyoxylate and dicarboxylate metabolism